# Biosynthesis of nucleotide sugars - Dolosigranulum savutiense
KEGG pathway dst01250
Organism: Dolosigranulum savutiense (Prokaryotes > Bacteria > Bacilli > Dolosigranulum)
Projected from a reference pathway through KEGG orthologs, so not all of it need apply to this organism.
Only part of this genome's gene assignments is listed here.
Class: Pathway map

UDP-MurNAc biosynthesis, Fru-6P => UDP-MurNAc (module M00995, complete in this genome)
1. D-Fructose 6-phosphate => D-Glucosamine 6-phosphate. L-Glutamine + D-Fructose 6-phosphate <=> L-Glutamate + D-Glucosamine 6-phosphate (R00768, EC 2.6.1.16). Catalysed by glutamine---fructose-6-phosphate transaminase (isomerizing): glmS (VUQ06_01055).
2. D-Glucosamine 6-phosphate => alpha-D-Glucosamine 1-phosphate. alpha-D-Glucosamine 1-phosphate <=> D-Glucosamine 6-phosphate (R02060, EC 5.4.2.10). Catalysed by phosphoglucosamine mutase: glmM (VUQ06_05610).
3. alpha-D-Glucosamine 1-phosphate => N-Acetyl-alpha-D-glucosamine 1-phosphate. Acetyl-CoA + alpha-D-Glucosamine 1-phosphate <=> CoA + N-Acetyl-alpha-D-glucosamine 1-phosphate (R05332, EC 2.3.1.157). Catalysed by bifunctional UDP-N-acetylglucosamine pyrophosphorylase / glucosamine-1-phosphate N-acetyltransferase: glmU (VUQ06_01775).
4. N-Acetyl-alpha-D-glucosamine 1-phosphate => UDP-N-acetyl-alpha-D-glucosamine. UTP + N-Acetyl-alpha-D-glucosamine 1-phosphate <=> Diphosphate + UDP-N-acetyl-alpha-D-glucosamine (R00416, EC 2.7.7.23). Catalysed by bifunctional UDP-N-acetylglucosamine pyrophosphorylase / glucosamine-1-phosphate N-acetyltransferase: glmU.
5. UDP-N-acetyl-alpha-D-glucosamine => UDP-N-acetyl-3-(1-carboxyvinyl)-D-glucosamine. Reaction R00660.
6. UDP-N-acetyl-3-(1-carboxyvinyl)-D-glucosamine => UDP-N-acetylmuramate. UDP-N-acetylmuramate + NAD+ <=> UDP-N-acetyl-3-(1-carboxyvinyl)-D-glucosamine + NADH + H+ (R03191, EC 1.3.1.98). Catalysed by UDP-N-acetylmuramate dehydrogenase: murB (VUQ06_06085). Alternatively: UDP-N-acetylmuramate + NADP+ <=> UDP-N-acetyl-3-(1-carboxyvinyl)-D-glucosamine + NADPH + H+ (R03192, EC 1.3.1.98). Catalysed by UDP-N-acetylmuramate dehydrogenase: murB.

UDP-Gal biosynthesis, Gal => UDP-Gal (module M00554, complete in this genome)
1. alpha-D-Galactose => alpha-D-Galactose 1-phosphate. ATP + alpha-D-Galactose <=> ADP + alpha-D-Galactose 1-phosphate (R01092, EC 2.7.1.6). Catalysed by galactokinase: VUQ06_02045.
2. alpha-D-Galactose 1-phosphate => UDP-alpha-D-galactose. UDP-glucose + alpha-D-Galactose 1-phosphate <=> D-Glucose 1-phosphate + UDP-alpha-D-galactose (R00955, EC 2.7.7.12). Catalysed by UDPglucose--hexose-1-phosphate uridylyltransferase: galT (VUQ06_05665).

Further reactions
* D-Fructose 6-phosphate <=> D-Mannose 6-phosphate. D-Mannose 6-phosphate <=> D-Fructose 6-phosphate (R00772, EC 5.3.1.8). Catalysed by mannose-6-phosphate isomerase: manA (VUQ06_03325).
* alpha-D-Glucose => alpha-D-Glucose 6-phosphate. ATP + alpha-D-Glucose <=> ADP + alpha-D-Glucose 6-phosphate (R01786, EC 2.7.1.2). Catalysed by glucokinase: VUQ06_09040.
* UDP-N-acetyl-alpha-D-glucosamine <=> UDP-N-acetyl-D-mannosamine (R00420, EC 5.1.3.14). Catalysed by UDP-N-acetylglucosamine 2-epimerase (non-hydrolysing): wecB (VUQ06_00500).
* UDP-glucose <=> UDP-alpha-D-galactose (R00291, EC 5.1.3.2). Catalysed by UDP-glucose 4-epimerase: galE (VUQ06_00515).

Modules complete in this genome
* UDP-Gal biosynthesis, Gal => UDP-Gal (M00554)
* UDP-GlcNAc biosynthesis, prokaryotes, Fru-6P => UDP-GlcNAc (M00909)
* UDP-MurNAc biosynthesis, Fru-6P => UDP-MurNAc (M00995)
